One subsystem of NP_bin_48_pep (JianfengLiu1/Biohydrogen_GEMs_iMeta), a genome-scale metabolic model of an organism or community that the file does not name: 7 reactions and 4 genes.
The model file names no subsystems; reactions are grouped by the subsystem or pathway that their identifiers have in BiGG, VMH, KEGG or MetaCyc, so a group may be only a fragment of its pathway.

- DGDP + H+ + Phosphoenolpyruvate => DGTP + Pyruvate in the cytosol. DGTP:pyruvate 2-O-phosphotransferase, cytosol (EC 2.7.1.40), encoded by NP_bin_48_GM000889. Rhea 30791, 30792; KEGG R01858; MetaNetX MNXR95613.
- ATP + Reduced FMN => DATP + FMN C17H19N4O9P + H2O in the cytosol. ANTDR, encoded by NP_bin_48_GM000906.
- ATP + GTP + 6 H+ => AMP + PppGpp in the cytosol. GDPDPKE, encoded by NP_bin_48_GM000264.
- H2O + PppGpp => GTP + 7 H+ + Diphosphate in the cytosol. PPGPPDPE, encoded by NP_bin_48_GM000264.
- Guanosine + H2O => Guanine + D-Ribose in the cytosol. Ribosylpyrimidine nucleosidase (EC 3.2.2.1, 3.2.2.8), encoded by NP_bin_48_GM001005. Rhea 30771, 30772; KEGG R01677; MetaNetX MNXR100392.
- Reduced FMN + GTP => DGTP + FMN C17H19N4O9P + H2O in the cytosol. RNTR2_2, encoded by NP_bin_48_GM000906.
- DADP + H+ + Phosphoenolpyruvate => DATP + Pyruvate in the cytosol. DATP:pyruvate O2-phosphotransferase Purine metabolism EC:2.7.1.40, encoded by NP_bin_48_GM000889. Rhea 30727, 30728; KEGG R01138; MetaNetX MNXR97145.

Subsystem: Purine metabolism